Carbon fixation in photosynthetic organisms - Bdellovibrio bacteriovorus W
KEGG pathway bbw00710
Organism: Bdellovibrio bacteriovorus W (Prokaryotes > Bacteria > Bdellovibrionota > Bdellovibrio)
Genes are placed on KEGG's reference pathway by orthology. The organism may not use every step.
Class: Metabolism > Energy metabolism

## CAM (Crassulacean acid metabolism), dark (module M00168, complete in this genome)
(1) Phosphoenolpyruvate + CO2 => Oxaloacetate. Orthophosphate + Oxaloacetate <=> H2O + Phosphoenolpyruvate + CO2 (R00345, EC 4.1.1.31). Catalysed by phosphoenolpyruvate carboxylase: BDW_01240.
(2) Oxaloacetate => (S)-Malate. (S)-Malate + NAD+ <=> Oxaloacetate + NADH + H+ (R00342, EC 1.1.1.37). Catalysed by malate dehydrogenase: BDW_14015.

## CAM (Crassulacean acid metabolism), light (module M00169, complete in this genome)
(1) (S)-Malate <=> Pyruvate + CO2. (S)-Malate + NADP+ <=> Pyruvate + CO2 + NADPH + H+ (R00216, EC 1.1.1.40). Catalysed by malate dehydrogenase (oxaloacetate-decarboxylating)(NADP+): BDW_06790.
(2) Pyruvate => Phosphoenolpyruvate. ATP + Pyruvate + Orthophosphate <=> AMP + Phosphoenolpyruvate + Diphosphate (R00206, EC 2.7.9.1). Catalysed by pyruvate, orthophosphate dikinase: BDW_03960.

## Reductive pentose phosphate cycle (Calvin cycle) (module M00165, partly present)
(1) CO2 + D-Ribulose 1,5-bisphosphate => 3-Phospho-D-glycerate. Reaction R00024. No gene is listed for this step.
(2) 3-Phospho-D-glycerate => 3-Phospho-D-glyceroyl phosphate. ATP + 3-Phospho-D-glycerate <=> ADP + 3-Phospho-D-glyceroyl phosphate (R01512, EC 2.7.2.3). Catalysed by phosphoglycerate kinase: BDW_03625.
(3) 3-Phospho-D-glyceroyl phosphate => D-Glyceraldehyde 3-phosphate. D-Glyceraldehyde 3-phosphate + Orthophosphate + NAD+ <=> 3-Phospho-D-glyceroyl phosphate + NADH + H+ (R01061, EC 1.2.1.12). Catalysed by glyceraldehyde 3-phosphate dehydrogenase (phosphorylating): BDW_03620, BDW_10080.
(4) D-Glyceraldehyde 3-phosphate <=> Glycerone phosphate (R01015, EC 5.3.1.1). Catalysed by triosephosphate isomerase (TIM): BDW_03630.
(5) D-Glyceraldehyde 3-phosphate + Glycerone phosphate => D-Fructose 1,6-bisphosphate. D-Fructose 1,6-bisphosphate <=> Glycerone phosphate + D-Glyceraldehyde 3-phosphate (R01068, EC 4.1.2.13). Catalysed by fructose-bisphosphate aldolase, class I: BDW_08695.
(6) D-Fructose 1,6-bisphosphate => D-Fructose 6-phosphate. Reaction R00762. No gene is listed for this step.
(7) D-Fructose 6-phosphate + D-Glyceraldehyde 3-phosphate <=> D-Erythrose 4-phosphate + D-Xylulose 5-phosphate (R01067, EC 2.2.1.1). Catalysed by transketolase: BDW_12860.
(8) D-Erythrose 4-phosphate + Glycerone phosphate => Sedoheptulose 1,7-bisphosphate. Sedoheptulose 1,7-bisphosphate <=> Glycerone phosphate + D-Erythrose 4-phosphate (R01829, EC 4.1.2.13). Catalysed by fructose-bisphosphate aldolase, class I: BDW_08695.
(9) From the product of step 7: D-Erythrose 4-phosphate + D-Fructose 6-phosphate => Sedoheptulose 7-phosphate + D-Glyceraldehyde 3-phosphate. Sedoheptulose 7-phosphate + D-Glyceraldehyde 3-phosphate <=> D-Erythrose 4-phosphate + D-Fructose 6-phosphate (R08575, EC 2.2.1.2). Catalysed by transaldolase: BDW_00205.
(10) From the product of step 8: Sedoheptulose 1,7-bisphosphate => Sedoheptulose 7-phosphate. Reaction R01845. No gene is listed for this step.
(11) Sedoheptulose 7-phosphate + D-Glyceraldehyde 3-phosphate <=> D-Ribose 5-phosphate + D-Xylulose 5-phosphate (R01641, EC 2.2.1.1). Catalysed by transketolase: BDW_12860.
(12) D-Ribose 5-phosphate <=> D-Ribulose 5-phosphate (R01056, EC 5.3.1.6). Catalysed by ribose 5-phosphate isomerase B: BDW_07440.
(13) From the product of step 11: D-Xylulose 5-phosphate => D-Ribulose 5-phosphate. D-Ribulose 5-phosphate <=> D-Xylulose 5-phosphate (R01529, EC 5.1.3.1). Catalysed by ribulose-phosphate 3-epimerase: BDW_09955.
(14) D-Ribulose 5-phosphate => D-Ribulose 1,5-bisphosphate. Reaction R01523. No gene is listed for this step.

## Modules complete in this genome
CAM (Crassulacean acid metabolism), dark (M00168)
CAM (Crassulacean acid metabolism), light (M00169)
